Glyoxylate and dicarboxylate metabolism in Shewanella violacea (strain JCM 10179 / CIP 106290 / LMG 19151 / DSS12)
Subsystem of Path2Models BMID000000140557, a genome-scale metabolic model of Shewanella violacea (strain JCM 10179 / CIP 106290 / LMG 19151 / DSS12). It holds 32 reactions and 48 genes.
The model assigns no subsystems; reactions are grouped by the KEGG pathway of their KEGG reaction, so a group may be only a fragment of its pathway. Arrows are two-way because the pipeline did not curate directions.

1. isocitrate hydro-lyase (cis-aconitate-forming) (MNXR30609_i), EC 4.2.1.3
   H2O + cis-aconitate(3-) <=> isocitrate(3-)  (intracellular)
   Genes: SVI_0271 or SVI_3079

2. isocitrate glyoxylate-lyase (succinate-forming) (MNXR31733_i), EC 4.1.3.1
   isocitrate(3-) <=> succinate(2-) + glyoxylate  (intracellular)
   Genes: SVI_2021

3. L-Serine:glyoxylate aminotransferase (MNXR5465_i), EC 2.6.1.45
   L-serine + glyoxylate <=> glycine + 3-hydroxypyruvate  (intracellular)
   Genes: SVI_3863 or SVI_3200 or MetaCyc_GCRO_4005_MONOMER

4. 5,10-Methylenetetrahydrofolate:glycine hydroxymethyltransferase (MNXR2619_i), EC 2.1.2.1
   (6R)-5,10-methylenetetrahydrofolate + H2O + glycine <=> L-serine + (6S)-5,6,7,8-tetrahydrofolate  (intracellular)
   Genes: SVI_3200 or SVI_3532 or MetaCyc_GCRO_3321_MONOMER

5. 10-Formyltetrahydrofolate amidohydrolase (MNXR2317_i), EC 3.5.1.10
   H2O + 10-formyltetrahydrofolate(2-) <=> H(+) + formate + (6S)-5,6,7,8-tetrahydrofolate  (intracellular)
   Genes: SVI_1226 or MetaCyc_GCRO_1257_MONOMER

6. N-Formyl-L-methionine amidohydrolase (MNXR7341_i), EC 3.5.1.31
   H2O + N-formyl-L-methioninate <=> formate + L-methionine zwitterion  (intracellular)
   Genes: MetaCyc_GCRO_63_MONOMER or MetaCyc_GCRO_2476_MONOMER

7. N-Formyl-L-glutamate amidohydrolase (MNXR31971_i), EC 3.5.1.68
   formate + L-glutamate <=> N-formyl-L-glutamate(2-) + H2O  (intracellular)

8. glycine synthase (MNXR2758_i), EC 1.4.4.2, 1.8.1.4, 2.1.2.10
   glycine + (6S)-5,6,7,8-tetrahydrofolate + NAD(+) <=> NADH(2-) + CO(2) + NH4(+) + (6R)-5,10-methylenetetrahydrofolate  (intracellular)
   Genes: SVI_3531 or SVI_3532 or MetaCyc_GCRO_3669_MONOMER

9. (S)-malate:NAD+ oxidoreductase (MNXR3464_i), EC 1.1.1.299, 1.1.1.37, 1.1.1.38
   H(+) + NADH(2-) + oxaloacetate <=> NAD(+) + (S)-malate  (intracellular)
   Genes: SVI_0784 or MetaCyc_GCRO_289_MONOMER or MetaCyc_GCRO_3584_MONOMER

10. acetyl-CoA:glyoxylate C-acetyltransferase (thioester-hydrolysing, carboxymethyl-forming) (MNXR3388_i), EC 2.3.3.9, 4.1.3.2
   H2O + acetyl-CoA(4-) + glyoxylate <=> H(+) + CoA + (S)-malate  (intracellular)
   Genes: SVI_2023 or SVI_2922 or MetaCyc_GCRO_2092_MONOMER

11. (S)-Malate:CoA ligase (ADP-forming) (MNXR9750_i), EC 6.2.1.9
   CoA + ATP + (S)-malate <=> (S)-malyl-CoA + ADP + phosphate  (intracellular)
   Genes: MetaCyc_GCRO_2835_MONOMER

12. (3S)-3-carboxy-3-hydroxypropanoyl-CoA glyoxylate-lyase (acetyl-CoA-forming) (MNXR7109_i), EC 4.1.3.24
   acetyl-CoA(4-) + glyoxylate <=> (S)-malyl-CoA  (intracellular)

13. D-Glycerate:NAD+ 2-oxidoreductase (MNXR2769_i), EC 1.1.1.26, 1.1.1.29, 1.1.1.79, 1.1.1.81
   H(+) + NADH(2-) + 3-hydroxypyruvate <=> D-glycerate + NAD(+)  (intracellular)
   Genes: SVI_0804 or MetaCyc_GCRO_830_MONOMER

14. ATP:(R)-glycerate 3-phosphotransferase (MNXR2756_i), EC 2.7.1.31
   H(+) + 3-phospho-D-glycerate + ADP <=> D-glycerate + ATP  (intracellular)
   Genes: SVI_3020 or MetaCyc_GCRO_3125_MONOMER

15. D-Glycerate:NADP+ 2-oxidoreductase (MNXR3016_i), EC 1.1.1.79, 1.1.1.81, 1.1.1.92
   H(+) + 3-hydroxypyruvate + NADPH <=> D-glycerate + NADP(+)  (intracellular)
   Genes: SVI_0804

16. (R)-Glycerate:NAD+ oxidoreductase (MNXR5147_i), EC 1.1.1.-, 1.1.1.60
   H(+) + NADH(2-) + 2-hydroxy-3-oxopropanoate <=> D-glycerate + NAD(+)  (intracellular)
   Genes: MetaCyc_GCRO_2641_MONOMER

17. (R)-Glycerate:NADP+ oxidoreductase (MNXR6034_i), EC 1.1.1.60
   H(+) + 2-hydroxy-3-oxopropanoate + NADPH <=> D-glycerate + NADP(+)  (intracellular)
   Genes: MetaCyc_GCRO_2641_MONOMER

18. glycolate:NADP+ oxidoreductase (MNXR2760_i), EC 1.1.1.26, 1.1.1.79
   H(+) + NADPH + glyoxylate <=> glycolate + NADP(+)  (intracellular)
   Genes: SVI_0804

19. 2-Phosphoglycolate phosphohydrolase (MNXR4193_i), EC 3.1.3.18
   H2O + 2-phosphonatoglycolate(3-) <=> glycolate + phosphate  (intracellular)
   Genes: SVI_2066 or SVI_2553 or SVI_4000 or MetaCyc_GCRO_2136_MONOMER or MetaCyc_GCRO_4143_MONOMER

20. Glycolate:NAD+ oxidoreductase (MNXR2759_i), EC 1.1.1.26, 1.1.1.29, 1.1.1.79
   H(+) + NADH(2-) + glyoxylate <=> glycolate + NAD(+)  (intracellular)
   Genes: SVI_0804

21. Glycolate:oxygen 2-oxidoreductase (MNXR2764_i), EC 1.1.3.-, 1.1.3.15
   hydrogen peroxide + glyoxylate <=> glycolate + dioxygen  (intracellular)
   Genes: SVI_0804

22. glycolate:acceptor 2-oxidoreductase (MNXR56637_i), EC 1.1.99.14
   AH2 + glyoxylate <=> glycolate + an oxidized electron acceptor  (intracellular)
   Genes: SVI_0804

23. hydrogen-peroxide:hydrogen-peroxide oxidoreductase (MNXR1045_i), EC 1.11.1.21, 1.11.1.6
   2 H2O + dioxygen <=> 2 hydrogen peroxide  (intracellular)
   Genes: SVI_3659 or MetaCyc_GCRO_3796_MONOMER

24. D-Ribulose 1,5-bisphosphate oxygenase (MNXR13127_i), EC 4.1.1.-, 4.1.1.39
   2 H(+) + 3-phospho-D-glycerate + 2-phosphonatoglycolate(3-) <=> D-ribulose 1,5-bisphosphate(4-) + dioxygen  (intracellular)
   Genes: SVI_3584

25. L-Glutamate:ammonia ligase (ADP-forming) (MNXR32767_i), EC 6.3.1.2
   H(+) + L-glutamine zwitterion + ADP + phosphate <=> NH4(+) + ATP + L-glutamate  (intracellular)
   Genes: SVI_4119 or SVI_1033 or MetaCyc_GCRO_4272_MONOMER

26. Glycine:2-oxoglutarate aminotransferase (MNXR33777_i), EC 2.6.1.4, 2.6.1.44
   2-oxoglutarate + glycine <=> glyoxylate + L-glutamate  (intracellular)
   Genes: SVI_3863

27. L-glutamate:ferredoxin oxidoreductase (transaminating) (MNXR35431_i), EC 1.4.7.1
   2 H(+) + 2 reduced ferredoxin + 2-oxoglutarate + L-glutamine zwitterion <=> 2 oxidized ferredoxin + 2 L-glutamate  (intracellular)
   Genes: MetaCyc_GCRO_941_MONOMER or MetaCyc_GCRO_942_MONOMER or MetaCyc_GCRO_3604_MONOMER

28. 4-hydroxy-2-oxoglutarate glyoxylate-lyase (pyruvate-forming) (MNXR1487_i), EC 4.1.1.3, 4.1.2.14, 4.1.3.16
   pyruvate + glyoxylate <=> 4-hydroxy-2-oxoglutarate(2-)  (intracellular)
   Genes: SVI_2314 or MetaCyc_GCRO_2400_MONOMER

29. citrate hydro-lyase (cis-aconitate-forming) (MNXR443_i), EC 4.2.1.3, 4.2.1.4
   H2O + cis-aconitate(3-) <=> citrate  (intracellular)
   Genes: SVI_0271 or SVI_3079 or MetaCyc_GCRO_280_MONOMER or MetaCyc_GCRO_3184_MONOMER

30. acetyl-CoA:oxaloacetate C-acetyltransferase (thioester-hydrolysing) (MNXR1298_i), EC 2.3.3.1, 2.3.3.3, 4.1.3.7
   H2O + acetyl-CoA(4-) + oxaloacetate <=> H(+) + CoA + citrate  (intracellular)
   Genes: SVI_2741 or SVI_2742 or MetaCyc_GCRO_2843_MONOMER

31. Acetyl-CoA:acetyl-CoA C-acetyltransferase (MNXR341_i), EC 2.3.1.16, 2.3.1.9
   CoA + acetoacetyl-CoA(4-) <=> 2 acetyl-CoA(4-)  (intracellular)
   Genes: SVI_3103

32. (3R)-3-Hydroxybutanoyl-CoA hydro-lyase (MNXR154_i), EC 1.1.1.36, 4.2.1.55
   H2O + crotonoyl-CoA(4-) <=> (R)-3-hydroxybutanoyl-CoA(4-)  (intracellular)